Transport, Outer Membrane in Serratia liquefaciens ATCC 27592
Subsystem of EMBL GEMs Serratia liquefaciens ATCC 27592, a genome-scale metabolic model of Serratia liquefaciens ATCC 27592. It holds 41 reactions and 26 genes.
The model file names no subsystems; reactions are grouped by the subsystem or pathway that their identifiers have in BiGG, VMH, KEGG or MetaCyc, so a group may be only a fragment of its pathway.

1. 1,4-alpha-D-glucan transport via diffusion (extracellular to periplasm) irreversible, EC 2.4.1.161
   1,4-alpha-D-glucan [extracellular space] → 1,4-alpha-D-glucan [periplasm]
   Genes: M495_RS22070 [WP_020837177_1]

2. 3OXOADPt LPAREN ex RPAREN
   3-Oxoadipate [extracellular space] ⇌ 3-Oxoadipate [periplasm]

3. 4-Hydroxybenzoate transport (extracellular)
   4-Hydroxybenzoate [extracellular space] ⇌ 4-Hydroxybenzoate [periplasm]
   Genes: M495_RS00145 [WP_020824658_1] or M495_RS02695 [WP_020825128_1]

4. Adenosine transport via diffusion (extracellular to periplasm)
   Adenosine [extracellular space] ⇌ Adenosine [periplasm]
   Genes: M495_RS09910 [WP_041414482_1]

5. Arsenate transporter (extracellular to periplasm)
   Arsenate [extracellular space] ⇌ Arsenate [periplasm]
   Genes: M495_RS00145 [WP_020824658_1] or M495_RS02695 [WP_020825128_1]

6. Catechol transport via diffusion  extracellular to periplasm
   Catechol [extracellular space] ⇌ Catechol [periplasm]

7. Chloramphenicol transport via TolC system
   Chloramphenicol [periplasm] + H+ [periplasm] → H+ [cytosol] + Chloramphenicol [extracellular space]
   Genes: (sdeY [WP_020825523_1] and sdeX [WP_020825524_1] and tolC [WP_020828690_1]) or (sdeX [WP_020825524_1] and M495_RS07450 [WP_020826027_1] and acrD [WP_020828037_1]) or (sdeX [WP_020825524_1] and M495_RS12100 [WP_020826948_1] and tolC [WP_020828690_1]) or (sdeX [WP_020825524_1] and acrD [WP_020828037_1] and tolC [WP_020828690_1]) or (M495_RS15745 [WP_020827674_1] and acrD [WP_020828037_1] and tolC [WP_020828690_1])

8. Deoxyadenosine transport via diffusion (extracellular to periplasm)
   Deoxyadenosine [extracellular space] ⇌ Deoxyadenosine [periplasm]
   Genes: M495_RS09910 [WP_041414482_1]

9. Deoxycytidine transport via diffusion (extracellular to periplasm)
   Deoxycytidine [extracellular space] ⇌ Deoxycytidine [periplasm]
   Genes: M495_RS09910 [WP_041414482_1]

10. Fatty acid (dodecanoate) transport via facilitated irreversible diffusion (extracellular to periplasm)
   Dodecanoate (n-C12:0) [extracellular space] → Dodecanoate (n-C12:0) [periplasm]
   Genes: fadL [WP_041414796_1]

11. Doxorubicin transport via TolC system
   Doxorubicin [periplasm] + H+ [periplasm] → H+ [cytosol] + Doxorubicin [extracellular space]
   Genes: (sdeY [WP_020825523_1] and sdeX [WP_020825524_1] and tolC [WP_020828690_1]) or (sdeX [WP_020825524_1] and M495_RS07450 [WP_020826027_1] and acrD [WP_020828037_1]) or (sdeX [WP_020825524_1] and M495_RS12100 [WP_020826948_1] and tolC [WP_020828690_1]) or (sdeX [WP_020825524_1] and acrD [WP_020828037_1] and tolC [WP_020828690_1]) or (M495_RS15745 [WP_020827674_1] and acrD [WP_020828037_1] and tolC [WP_020828690_1])

12. Deoxyuridine transport via diffusion (extracellular to periplasm)
   Deoxyuridine [extracellular space] ⇌ Deoxyuridine [periplasm]
   Genes: M495_RS09910 [WP_041414482_1]

13. Ferric-dicitrate transport via ton system (extracellular)
   Fe(III)dicitrate [extracellular space] + H+ [periplasm] → H+ [cytosol] + Fe(III)dicitrate [periplasm]
   Genes: (tolR [WP_020825683_1] and fecA [WP_020826767_1] and tonB [WP_020827167_1] and tolQ [WP_039992358_1]) or (tonB [WP_020827167_1] and exbD [WP_020828649_1] and exbB [WP_020828650_1] and btuB [WP_041415096_1])

14. Ferric 2,3-dihydroxybenzoylserine transport via ton system (extracellular)
   Ferric 2,3-dihydroxybenzoylserine [extracellular space] + H+ [periplasm] → H+ [cytosol] + Ferric 2,3-dihydroxybenzoylserine [periplasm]
   Genes: (tonB [WP_020827167_1] and exbD [WP_020828649_1] and exbB [WP_020828650_1]) or (tolR [WP_020825683_1] and tonB [WP_020827167_1] and M495_RS16145 [WP_020827751_1] and exbB [WP_020828650_1]) or (tolR [WP_020825683_1] and tonB [WP_020827167_1] and M495_RS16145 [WP_020827751_1] and tolQ [WP_039992358_1])

15. Fe-enterobactin transport via ton system (extracellular)
   Fe-enterobactin [extracellular space] + H+ [periplasm] → H+ [cytosol] + Fe-enterobactin [periplasm]
   Genes: (tonB [WP_020827167_1] and exbD [WP_020828649_1] and exbB [WP_020828650_1]) or (tolR [WP_020825683_1] and tonB [WP_020827167_1] and M495_RS17330 [WP_020827974_1] and exbB [WP_020828650_1]) or (tolR [WP_020825683_1] and tonB [WP_020827167_1] and M495_RS17330 [WP_020827974_1] and tolQ [WP_039992358_1])

16. Fusidic acid transport via TolC system
   Fusidic acid [periplasm] + H+ [periplasm] → H+ [cytosol] + Fusidic acid [extracellular space]
   Genes: (sdeY [WP_020825523_1] and sdeX [WP_020825524_1] and tolC [WP_020828690_1]) or (sdeX [WP_020825524_1] and M495_RS07450 [WP_020826027_1] and acrD [WP_020828037_1]) or (sdeX [WP_020825524_1] and M495_RS12100 [WP_020826948_1] and tolC [WP_020828690_1]) or (sdeX [WP_020825524_1] and acrD [WP_020828037_1] and tolC [WP_020828690_1]) or (M495_RS15745 [WP_020827674_1] and acrD [WP_020828037_1] and tolC [WP_020828690_1])

17. Guanine transport via diffusion (extracellular to periplasm)
   Guanine [extracellular space] ⇌ Guanine [periplasm]
   Genes: M495_RS00145 [WP_020824658_1] or M495_RS02695 [WP_020825128_1] or M495_RS09910 [WP_041414482_1]

18. Hexadecanoate transport via facilitated irreversible diffusion (extracellular to periplasm)
   Hexadecanoate (n-C16:0) [extracellular space] → Hexadecanoate (n-C16:0) [periplasm]
   Genes: fadL [WP_041414796_1]

19. Hexadecenoate transport via facilitated irreversible diffusion (extracellular to periplasm)
   Hexadecenoate (n-C16:1) [extracellular space] → Hexadecenoate (n-C16:1) [periplasm]
   Genes: fadL [WP_041414796_1]

20. 4-hydroxyphenylacetate transport via diffusion (extracellular to periplasm)
   4-Hydroxyphenylacetate [extracellular space] ⇌ 4-Hydroxyphenylacetate [periplasm]
   Genes: mak [WP_020825444_1] or ompC [WP_020825885_1] or ompC [WP_020826150_1] or M495_RS10995 [WP_020826723_1] or M495_RS14385 [WP_020827402_1] or ompC [WP_020827799_1]

21. Inosine transport via diffusion (extracellular to periplasm)
   Inosine [extracellular space] ⇌ Inosine [periplasm]
   Genes: M495_RS09910 [WP_041414482_1]

22. Maltohexaose transport via diffusion (extracellular to periplasm) irreversible
   Maltohexaose [extracellular space] → Maltohexaose [periplasm]
   Genes: M495_RS22070 [WP_020837177_1]

23. MaltopentaoseMaltotriose transport via diffusion (extracellular to periplasm) irreversible
   Maltopentaose [extracellular space] → Maltopentaose [periplasm]
   Genes: M495_RS22070 [WP_020837177_1]

24. MaltoseMaltotriose transport via diffusion (extracellular to periplasm) irreversible
   Maltose [extracellular space] → Maltose [periplasm]
   Genes: M495_RS22070 [WP_020837177_1]

25. Maltotriose transport via diffusion (extracellular to periplasm) irreversible
   Maltotriose [extracellular space] → Maltotriose [periplasm]
   Genes: M495_RS22070 [WP_020837177_1]

26. MaltotetraoseMaltotriose transport via diffusion (extracellular to periplasm) irreversible
   Maltotetraose [extracellular space] → Maltotetraose [periplasm]
   Genes: M495_RS22070 [WP_020837177_1]

27. Minocycline transport via TolC system
   H+ [periplasm] + Minocycline [periplasm] → H+ [cytosol] + Minocycline [extracellular space]
   Genes: (sdeY [WP_020825523_1] and sdeX [WP_020825524_1] and tolC [WP_020828690_1]) or (sdeX [WP_020825524_1] and M495_RS07450 [WP_020826027_1] and acrD [WP_020828037_1]) or (sdeX [WP_020825524_1] and M495_RS12100 [WP_020826948_1] and tolC [WP_020828690_1]) or (sdeX [WP_020825524_1] and acrD [WP_020828037_1] and tolC [WP_020828690_1]) or (M495_RS15745 [WP_020827674_1] and acrD [WP_020828037_1] and tolC [WP_020828690_1])

28. Nitrogen exchange, diffusion (extra-organism to periplasm)
   Nitrogen [extracellular space] ⇌ Nitrogen [periplasm]
   Genes: M495_RS00145 [WP_020824658_1] or M495_RS02695 [WP_020825128_1]

29. Octadecanoate transport via facilitated irreversible diffusion (extracellular to periplasm)
   Octadecanoate (n-C18:0) [extracellular space] → Octadecanoate (n-C18:0) [periplasm]
   Genes: fadL [WP_041414796_1]

30. Octadecenoate (n-C18:1) transport via facilitated irreversible diffusion (extracellular to periplasm)
   Octadecenoate (n-C18:1) [extracellular space] → Octadecenoate (n-C18:1) [periplasm]
   Genes: fadL [WP_041414796_1]

31. Oxalate:Formate antiporter (extracellular to periplasm)
   Oxalate [extracellular space] ⇌ Oxalate [periplasm]
   Genes: M495_RS00145 [WP_020824658_1] or M495_RS02695 [WP_020825128_1]

32. Salmochelin S4 Fe III transport via ton system extracellular
   H+ [periplasm] + Salmochelin-S4-Fe-III [extracellular space] → H+ [cytosol] + Salmochelin-S4-Fe-III [periplasm]
   Genes: (tolR [WP_020825683_1] and tonB [WP_020827167_1] and M495_RS15800 [WP_020827684_1] and tolQ [WP_039992358_1]) or (tolR [WP_020825683_1] and tonB [WP_020827167_1] and M495_RS16145 [WP_020827751_1] and tolQ [WP_039992358_1]) or (tolR [WP_020825683_1] and tonB [WP_020827167_1] and M495_RS17330 [WP_020827974_1] and tolQ [WP_039992358_1])

33. Toluene  outer membrane porin transport
   Toluene [extracellular space] ⇌ Toluene [periplasm]
   Genes: M495_RS00145 [WP_020824658_1] or M495_RS02695 [WP_020825128_1]

34. Tetradecanoate transport via facilitated irreversible diffusion (extracellular to periplasm)
   Tetradecanoate (n-C14:0) [extracellular space] → Tetradecanoate (n-C14:0) [periplasm]
   Genes: fadL [WP_041414796_1]

35. Tetradecenoate transport via facilitated irreversible diffusion (extracellular to periplasm)
   Tetradecenoate (n-C14:1) [extracellular space] → Tetradecenoate (n-C14:1) [periplasm]
   Genes: fadL [WP_041414796_1]

36. Tetracycline transport via TolC system
   H+ [periplasm] + Tetracycline [periplasm] → H+ [cytosol] + Tetracycline [extracellular space]
   Genes: (sdeY [WP_020825523_1] and sdeX [WP_020825524_1] and tolC [WP_020828690_1]) or (sdeX [WP_020825524_1] and M495_RS07450 [WP_020826027_1] and acrD [WP_020828037_1]) or (sdeX [WP_020825524_1] and M495_RS12100 [WP_020826948_1] and tolC [WP_020828690_1]) or (sdeX [WP_020825524_1] and acrD [WP_020828037_1] and tolC [WP_020828690_1]) or (M495_RS15745 [WP_020827674_1] and acrD [WP_020828037_1] and tolC [WP_020828690_1])

37. Uridine transport via diffusion (extracellular to periplasm)
   Uridine [extracellular space] ⇌ Uridine [periplasm]
   Genes: M495_RS09910 [WP_041414482_1]

38. Novobiocin transport via diffusion (extracellular to periplasm)
   Novobiocin [extracellular space] ⇌ Novobiocin [periplasm]
   Genes: none (spontaneous)

39. Novobiocin transport via TolC system
   H+ [periplasm] + Novobiocin [periplasm] → H+ [cytosol] + Novobiocin [extracellular space]
   Genes: (sdeY [WP_020825523_1] and sdeX [WP_020825524_1] and tolC [WP_020828690_1]) or (sdeX [WP_020825524_1] and M495_RS07450 [WP_020826027_1] and acrD [WP_020828037_1]) or (sdeX [WP_020825524_1] and M495_RS12100 [WP_020826948_1] and tolC [WP_020828690_1]) or (sdeX [WP_020825524_1] and acrD [WP_020828037_1] and tolC [WP_020828690_1]) or (M495_RS15745 [WP_020827674_1] and acrD [WP_020828037_1] and tolC [WP_020828690_1])

40. Rifampin transport via diffusion (extracellular to periplasm)
   Rifampin [extracellular space] ⇌ Rifampin [periplasm]
   Genes: none (spontaneous)

41. Rifampin transport via TolC system
   H+ [periplasm] + Rifampin [periplasm] → H+ [cytosol] + Rifampin [extracellular space]
   Genes: (sdeY [WP_020825523_1] and sdeX [WP_020825524_1] and tolC [WP_020828690_1]) or (sdeX [WP_020825524_1] and M495_RS07450 [WP_020826027_1] and acrD [WP_020828037_1]) or (sdeX [WP_020825524_1] and M495_RS12100 [WP_020826948_1] and tolC [WP_020828690_1]) or (sdeX [WP_020825524_1] and acrD [WP_020828037_1] and tolC [WP_020828690_1]) or (M495_RS15745 [WP_020827674_1] and acrD [WP_020828037_1] and tolC [WP_020828690_1])

Genes: M495_RS22070, M495_RS00145, M495_RS02695, M495_RS09910, sdeY, sdeX, tolC, M495_RS07450, acrD, M495_RS12100, M495_RS15745, fadL, tolR, fecA, tonB, tolQ, exbD, exbB, btuB, M495_RS16145, M495_RS17330, mak, ompC, M495_RS10995, M495_RS14385, M495_RS15800